One subsystem of AGORA2 Pseudomonas stutzeri DSM 10701, a genome-scale metabolic model of Pseudomonas stutzeri DSM 10701, version 2.01: 6 reactions and 9 genes.
Reactions are grouped by the subsystem they have in other AGORA2 strains.

reaction | equation | compartment | EC | gene rule | PMID
(S)-3-Hydroxybutanoyl-coa[c] 3-epimerase | (S)-3-hydroxybutanoyl-CoA(4-) <=> (R)-3-hydroxybutanoyl-CoA(4-) | cytoplasm | 5.1.2.3 | PSJM300_RS06785 or PSJM300_RS18870 or PSJM300_RS18520 | -
(R)-3-Hydroxybutanoate:NAD+ oxidoreductase | (R)-3-hydroxybutyrate + NAD+ <=> Acetoacetate + H+ + NADH | cytoplasm | 1.1.1.30 | PSJM300_RS16405 | -
Hydroxymethylglutaryl-CoA lyase | Hydroxymethylglutaryl-CoA => Acetoacetate + Acetyl-CoA | cytoplasm | 4.1.3.4 | PSJM300_RS06670 or PSJM300_RS10025 | -
Acetyl-CoA:butyrate-CoA transferase | Acetyl-CoA + Butyrate => Acetate + Butanoyl-CoA | cytoplasm | 2.8.3.8 | - | -
acyl-CoA dehydrogenase (butanoyl-CoA) | crotonoyl-CoA(4-) + H+ + NADH <=> Butanoyl-CoA + NAD+ | cytoplasm | 1.3.8.1 | PSJM300_RS09985 or PSJM300_RS09990 or PSJM300_RS12395 | -
acyl-CoA dehydrogenase (butanoyl-CoA) | Butanoyl-CoA + FAD => crotonoyl-CoA(4-) + FADH2 | cytoplasm | - | - | -

Genes: PSJM300_RS06785, PSJM300_RS18870, PSJM300_RS18520, PSJM300_RS09985, PSJM300_RS09990, PSJM300_RS12395, PSJM300_RS16405, PSJM300_RS06670, PSJM300_RS10025

Subsystem: Butanoate metabolism